AGORA2 Escherichia coli C 34666: Miscellaneous
Organism: Escherichia coli C 34666
16 reactions and 30 genes.

- ADP + beta-L-Aldose 1-phosphate <-> ADP-aldose + phosphate in the cytosol. ADP:alpha-D-aldose-1-phosphate adenylyltransferase, encoded by WP_001090386.1.
- Amide + H2O <-> R total + Ammonium in the cytosol. Amide hydrolase, encoded by WP_001295506.1 or ECC34666_RS02530.
- 2,3-bisphosphonato-D-glycerate(5-) + ATP + H+ <-> ADP + Cyclic 2,3-bisphospho-D-glycerate + phosphate in the cytosol. cyclic 2,3-diphosphoglycerate synthase, encoded by WP_001374730.1 or ECC34666_RS08745.
- L-arginine + Glyceraldehyde 3-phosphate <-> H+ + L-N2-(2-Carboxyethyl)arginine + phosphate in the cytosol. D-Glyceraldehyde 3-phosphate phosphatase, encoded by WP_000357259.1 or ECC34666_RS06385.
- CO2 + H2O <-> H+ + Bicarbonate in the cytosol. Carboxylic Acid Dissociation (EC 4.2.1.1), encoded by WP_000658652.1 or WP_000651599.1 or ECC34666_RS21405 or ECC34666_RS22225.
- Peptidylproline-(Omega=0) <-> Peptidylproline-(Omega=180) in the cytosol. Peptidylproline Cis-Trans-Isomerase (EC 5.2.1.8), encoded by WP_000861334.1 or WP_003952769.1.
- N-Substituted-Aminoacyl-tRNA + H2O -> N-Substituted-Amino-Acid + tRNA in the cytosol. Aminoacyl-tRNA Aminoacylhydrolase (EC 3.1.1.29), encoded by ECC34666_RS03195.
- Peptide-2-[3-Carboxy-3-(Methylammonio)Propyl]-L-Histidine + S-Adenosyl-L-homocysteine + H+ <-> Peptide-2-(3-Carboxy-3-Aminopropyl)-L-Histidine + S-Adenosyl-L-methionine in the cytosol. S-Adenosyl-L-Methionine:2- (3-Carboxy-3-Aminopropyl)-L-Histidine Methyltransferase (EC 2.1.1.98), encoded by WP_000068701.1.
- 2-Hydroxymethylnaphthalene + NAD+ <-> 2-Naphthaldehyde + H+ + NADH in the cytosol. alcohol:NAD+ oxidoreductase, encoded by ECC34666_RS15100 or ECC34666_RS04370 or ECC34666_RS00880 or ECC34666_RS21465 or WP_000737352.1 or WP_000855625.1 or ECC34666_RS16095.
- 1-Hydroxymethylnaphthalene + NAD+ <-> 1-Naphthaldehyde + H+ + NADH in the cytosol. alcohol:NAD+ oxidoreductase, encoded by WP_000737352.1 or WP_000855625.1 or ECC34666_RS16095 or ECC34666_RS21465 or ECC34666_RS00880 or ECC34666_RS04370 or ECC34666_RS15100.
- H2O + Phosphate monoester <-> H+ + alcohol + phosphate in the cytosol. Orthophosphoric-monoester phosphohydrolase (alkaline optimum), encoded by WP_000114234.1.
- NAD+ + Peptide diphthamide <-> H+ + Nicotinamide + Peptide N-(ADP-D-ribosyl)diphthamide in the cytosol. NAD+:peptide-diphthamide N-(ADP-D-ribosyl)transferase, encoded by ECC34666_RS22895 or WP_000477811.1.
- Primary alcohol + NAD+ <-> Aldehyde + H+ + NADH in the cytosol. primary_alcohol:NAD+ oxidoreductase, encoded by ECC34666_RS16095 or WP_000737352.1 or WP_000855625.1 or ECC34666_RS00880 or ECC34666_RS21465 or ECC34666_RS04370 or ECC34666_RS15100.
- [Acetyl-CoA carboxylase] phosphate + H2O <-> [Acetyl-CoA carboxylase] + H+ + phosphate in the cytosol. [Acetyl-CoA carboxylase] phosphate phosphohydrolase, encoded by WP_000482901.1 or WP_000057871.1.
- Hydrogen peroxide + methanol -> formaldehyde + 2 H2O in the cytosol. Peroxidase (Multiple Substrates) (EC 1.11.1.21, 1.11.1.6, 1.11.1.7), encoded by (ECC34666_RS13645 or ECC34666_RS02600) or (WP_001199172.1 or ECC34666_RS02600).
- Secondary alcohol + NAD+ <-> H+ + Ketone + NADH in the cytosol. Secondary_alcohol:NAD+ oxidoreductase, encoded by WP_000737352.1 or WP_000855625.1 or ECC34666_RS16095 or ECC34666_RS15100 or ECC34666_RS00880 or ECC34666_RS04370 or ECC34666_RS21465.

Genes: WP_001090386.1, WP_001295506.1, ECC34666_RS02530, WP_001374730.1, ECC34666_RS08745, WP_000357259.1, ECC34666_RS06385, WP_000658652.1, WP_000651599.1, ECC34666_RS21405, ECC34666_RS22225, WP_000861334.1, WP_003952769.1, ECC34666_RS03195, WP_000068701.1, ECC34666_RS15100, ECC34666_RS04370, ECC34666_RS00880, ECC34666_RS21465, WP_000737352.1, WP_000855625.1, ECC34666_RS16095, WP_000114234.1, ECC34666_RS22895, WP_000477811.1, WP_000482901.1, WP_000057871.1, ECC34666_RS13645, ECC34666_RS02600, WP_001199172.1